Pyruvate metabolism in Veillonellaceae nov ERR2221308
Subsystem of AGORA2 Veillonellaceae nov ERR2221308, a genome-scale metabolic model of Veillonellaceae nov ERR2221308, version 2.01. It holds 14 reactions and 21 genes.

reaction | equation | compartment | EC | gene rule | PMID
AACGLYDH: aldehyde dehydrogenase (aminoacetaldehyde, nad[c]) | Aminoacetaldehyde + H2O + NAD+ <-> Glycine + 2 H+ + NADH | cytosol | 1.2.1.3 | ERR2221308.contigs.RAST.CDS.764 | -
ACALD: acetaldehyde dehydrogenase (acetylating) | Acetaldehyde + CoA + NAD+ <-> Acetyl-CoA + H+ + NADH | cytosol | 1.2.1.10 | ERR2221308.contigs.RAST.CDS.588 | -
ACCOACL: Acetyl-CoA:carbon-dioxide ligase (ADP-forming) | Acetyl-CoA + Carboxybiotin-carboxyl-carrier protein -> Holocarboxylase (biotin covalent bound to Lys residue of apoC) + Malonyl-CoA | cytosol | 6.4.1.2 | ERR2221308.contigs.RAST.CDS.686 and ERR2221308.contigs.RAST.CDS.686 | -
POR4: Pyruvate-flavodoxin oxidoreductase (EC 1.2.7.-) | Acetyl-CoA + CO2 + Reduced ferredoxin <-> CoA + Oxidized ferredoxin + H+ + Pyruvate | cytosol | 1.2.7.1 | ERR2221308.contigs.RAST.CDS.1713 or ERR2221308.contigs.RAST.CDS.1269 | -
PFL: pyruvate formate lyase | CoA + Pyruvate -> Acetyl-CoA + Formate | cytosol | 2.3.1.54 | ERR2221308.contigs.RAST.CDS.623 or (ERR2221308.contigs.RAST.CDS.624 or ERR2221308.contigs.RAST.CDS.2553) | -
ALCD19: alcohol dehydrogenase (glycerol) | D-Glyceraldehyde + H+ + NADH <-> Glycerol + NAD+ | cytosol | 1.1.1.1 | ERR2221308.contigs.RAST.CDS.588 or ERR2221308.contigs.RAST.CDS.571 or ERR2221308.contigs.RAST.CDS.1014 | -
ALCD4: alcohol dehydrogenase (butanol) | butanol + NAD+ <-> Butanal + H+ + NADH | cytosol | 1.1.1.- | ERR2221308.contigs.RAST.CDS.1507 and unknown gene | -
DHAPT: Dihydroxyacetone phosphotransferase | glycerone + Phosphoenolpyruvate -> Dihydroxyacetone phosphate + Pyruvate | cytosol | 2.7.1.121 | ERR2221308.contigs.RAST.CDS.966 or ERR2221308.contigs.RAST.CDS.966 or (ERR2221308.contigs.RAST.CDS.965 or ERR2221308.contigs.RAST.CDS.2041) or (ERR2221308.contigs.RAST.CDS.964 or ERR2221308.contigs.RAST.CDS.2040 or ERR2221308.contigs.RAST.CDS.2039) | -
MGSA: Methylglyoxal Synthase | Dihydroxyacetone phosphate -> methylglyoxal + phosphate | cytosol | 4.2.3.3 | ERR2221308.contigs.RAST.CDS.989 | -
LGTHL: Lactoylglutathione Lyase | Reduced glutathione + methylglyoxal -> (R)-S-lactoylglutathionate(1-) | cytosol | 4.4.1.5 | ERR2221308.contigs.RAST.CDS.2591 | -
GLYOX: Hydroxyacylglutathione Hydrolase | H2O + (R)-S-lactoylglutathionate(1-) -> Reduced glutathione + H+ + D-lactate | cytosol | 3.1.2.6 | ERR2221308.contigs.RAST.CDS.1925 | -
L_LACD: L-Lactate dehydrogenase, irreversible | 2 Ferricytochrome c + L-lactate -> 2 Ferrocytochrome C + 2 H+ + Pyruvate | cytosol | - | ERR2221308.contigs.RAST.CDS.2145 | -
L_LACD2: L-Lactate dehydrogenase (ubiquinone) | L-lactate + Ubiquinone-8 -> Pyruvate + Ubiquinol-8 | cytosol | 1.1.2.3 | ERR2221308.contigs.RAST.CDS.2145 | -
L_LACD3: L-Lactate dehydrogenase (menaquinone) | L-lactate + Menaquinone 8 -> Menaquinol 8 + Pyruvate | cytosol | 1.1.2.3 | ERR2221308.contigs.RAST.CDS.2145 | -